One subsystem of Enterococcus_faecalis_ATCC_19433_SEED_model (Waschina/gapseqEval), a genome-scale metabolic model of Enterococcus faecalis ATCC 19433 = NBRC 100480: 4 reactions and 4 genes.
The model file names no subsystems; reactions are grouped by the subsystem or pathway that their identifiers have in BiGG, VMH, KEGG or MetaCyc, so a group may be only a fragment of its pathway.

- H2O + LacCer <=> Galactose + Glucocerebroside in the cytosol_0. beta-D-Galactosyl-1,4-beta-D-glucosylceramide galactohydrolase (EC 3.2.1.23), encoded by fig|1169286.3.peg.1599.
- H2O + LacCer <=> beta D-Galactose + Glucocerebroside in the cytosol_0. beta-D-Galactosyl-1,4-beta-D-glucosylceramide galactohydrolase (EC 3.2.1.23), encoded by fig|1169286.3.peg.1599.
- H2O + Sphingomyelin <=> H+ + Ceramide + Phosphocholine in the cytosol_0. Sphingomyelin cholinephosphohydrolase (EC 3.1.4.12), encoded by fig|1169286.3.peg.104 or fig|1169286.3.peg.2433.
- Neu5Ac + Cerebroside <=> H2O + GM4 in the cytosol_0. Acylneuraminyl hydrolase (EC 3.2.1.18), encoded by fig|1169286.3.peg.1105.

Subsystem: Sphingolipid metabolism